Cardiolipin Biosynthesis CL(10:0(3-OH)/18:1(9Z)/10:0(3-OH)/18:1(9Z)) (SMP0671933)

Organism: Escherichia coli O6:H1 (strain CFT073 / ATCC 700928 / UPEC)
Category: Metabolite Pathway / Metabolic

Description
Phospholipids are membrane components in E. coli. The major phospholipids of E. coli are phosphatidylethanolamine, phosphatidylglycerol, and cardiolipin. All phospholipids contain sn-glycerol-3-phosphate esterified with fatty acids at the sn-1 and sn-2 positions. The reaction starts from a glycerone phosphate (dihydroxyacetone phosphate) produced in glycolysis. The glycerone phosphate is transformed into an sn-glycerol 3-phosphate (glycerol 3 phosphate) by NADPH-driven glycerol-3-phosphate dehydrogenase. sn-Glycerol 3-phosphate is transformed to a 1-acyl-sn-glycerol 3-phosphate (lysophosphatidic acid). This can be achieved by an sn-glycerol-3-phosphate acyltransferase that interacts either with a long-chain acyl-CoA or with an acyl-[acp]. The 1-acyl-sn-glycerol 3-phosphate is transformed into a 1,2-diacyl-sn-glycerol 3-phosphate (phosphatidic acid) through a 1-acylglycerol-3-phosphate O-acyltransferase. This compound is then converted into a CPD-diacylglycerol through a CTP phosphatidate cytididyltransferase. CPD-diacylglycerol can be transformed either into an L-1-phosphatidylserine or an L-1-phosphatidylglycerol-phosphate through a phosphatidylserine synthase or a phosphatidylglycerophosphate synthase, respectively. The L-1-phosphatidylserine transforms into L-1-phosphatidylethanolamine through a phosphatidylserine decarboxylase. On the other hand, L-1-phosphatidylglycerol-phosphate gets transformed into an L-1-phosphatidyl-glycerol through a phosphatidylglycerophosphatase. These 2 products combine to produce a cardiolipin and an ethanolamine. The L-1 phosphatidyl-glycerol can also interact with cardiolipin synthase resulting in a glycerol and a cardiolipin.

References
PMID 8041620, PMID 9278503, PMID 16738553, PMID 10074094, PMID 6251087, PMID 6997313, PMID 1557036, PMID 2995358, PMID 2002065, PMID 9205837, PMID 3042771, PMID 7610040, PMID 3003065, PMID 8195097, PMID 9097040, PMID 2846511, PMID 8940025